Cardiolipin Biosynthesis CL(18:1(9Z)/22:6(4Z,7Z,10Z,13Z,16Z,19Z)/22:5(4Z,7Z,10Z,13Z,16Z)/22:5(4Z,7Z,10Z,13Z,16Z)) (SMP0071144, PW072160)

Organism: Mus musculus
Category: Metabolite Pathway / Metabolic
Propagated by homology from SMP0029248

Description
Cardiolipin (CL) is an important component of the inner mitochondrial membrane where it constitutes about 20% of the total lipid composition. It is essential for the optimal function of numerous enzymes that are involved in mitochondrial energy metabolism (Wikipedia). Cardiolipin biosynthesis occurs mainly in the mitochondria, but there also exists an alternative synthesis route for CDP-diacylglycerol that takes place in the endoplasmic reticulum. This second route may supplement this pathway. All membrane-localized enzymes are coloured dark green in the image. First, dihydroxyacetone phosphate (or glycerone phosphate) from glycolysis is used by the cytosolic enzyme glycerol-3-phosphate dehydrogenase [NAD(+)] to synthesize sn-glycerol 3-phosphate. Second, the mitochondrial outer membrane enzyme glycerol-3-phosphate acyltransferase esterifies an acyl-group to the sn-1 position of sn-glycerol 3-phosphate to form 1-acyl-sn-glycerol 3-phosphate (lysophosphatidic acid or LPA). Third, the enzyme 1-acyl-sn-glycerol-3-phosphate acyltransferase converts LPA into phosphatidic acid (PA or 1,2-diacyl-sn-glycerol 3-phosphate) by esterifying an acyl-group to the sn-2 position of the glycerol backbone. PA is then transferred to the inner mitochondrial membrane to continue cardiolipin synthesis. Fourth, magnesium-dependent phosphatidate cytidylyltransferase catalyzes the conversion of PA into CDP-diacylglycerol. Fifth, CDP-diacylglycerol--glycerol-3-phosphate 3-phosphatidyltransferase synthesizes phosphatidylglycerophosphate (PGP). Sixth, phosphatidylglycerophosphatase and protein-tyrosine phosphatase dephosphorylates PGP to form phosphatidylglycerol (PG). Last, cardiolipin synthase catalyzes the synthesis of cardiolipin by transferring a phosphatidyl group from a second CDP-diacylglycerol to PG. It requires a divalent metal cation cofactor.

Proteins
Glycerol-3-phosphate acyltransferase 1, mitochondrial (Gpam, Q61586); Phosphatidylglycerophosphatase and protein-tyrosine phosphatase 1 (Ptpmt1, Q66GT5); CDP-diacylglycerol--glycerol-3-phosphate 3-phosphatidyltransferase, mitochondrial (Pgs1, Q8BHF7); Phosphatidate cytidylyltransferase 2 (Cds2, Q99L43); 1-acyl-sn-glycerol-3-phosphate acyltransferase epsilon (Agpat5, Q9D1E8); Cardiolipin synthase (CMP-forming) (Crls1, Q80ZM8); Glycerol-3-phosphate dehydrogenase [NAD(+)], cytoplasmic (Gpd1, P13707)

Metabolites
CDP-DG(18:1(9Z)/22:6(4Z,7Z,10Z,13Z,16Z,19Z)); CDP-DG(22:5(4Z,7Z,10Z,13Z,16Z)/22:5(4Z,7Z,10Z,13Z,16Z)); CL(18:1(9Z)/22:6(4Z,7Z,10Z,13Z,16Z,19Z)/22:5(4Z,7Z,10Z,13Z,16Z)/22:5(4Z,7Z,10Z,13Z,16Z)); Coenzyme A; Cytidine monophosphate; Cytidine triphosphate; Dihydroxyacetone phosphate; Docosahexaenoyl-CoA; Glycerol 3-phosphate; Hydrogen Ion; LPA(18:1(9Z)/0:0); NAD; NADH; Oleoyl-CoA; PA(18:1(9Z)/22:6(4Z,7Z,10Z,13Z,16Z,19Z)); PG(18:1(9Z)/22:6(4Z,7Z,10Z,13Z,16Z,19Z)); PGP(18:1(9Z)/22:6(4Z,7Z,10Z,13Z,16Z,19Z)); Phosphate; Pyrophosphate; Water

Reactions and transport
1. NADH + Dihydroxyacetone phosphate + Hydrogen Ion => NAD + Glycerol 3-phosphate; catalyst: Glycerol-3-phosphate dehydrogenase [NAD(+)], cytoplasmic (Gpd1)
2. Oleoyl-CoA + Glycerol 3-phosphate => Coenzyme A + LPA(18:1(9Z)/0:0); catalyst: Glycerol-3-phosphate acyltransferase 1, mitochondrial (Gpam)
3. Docosahexaenoyl-CoA + LPA(18:1(9Z)/0:0) => Coenzyme A + PA(18:1(9Z)/22:6(4Z,7Z,10Z,13Z,16Z,19Z)); catalyst: 1-acyl-sn-glycerol-3-phosphate acyltransferase epsilon (Agpat5)
4. Transport: PA(18:1(9Z)/22:6(4Z,7Z,10Z,13Z,16Z,19Z)) [Mitochondrial Outer Membrane] => PA(18:1(9Z)/22:6(4Z,7Z,10Z,13Z,16Z,19Z)) [Mitochondrial Inner Membrane]
5. Cytidine triphosphate + PA(18:1(9Z)/22:6(4Z,7Z,10Z,13Z,16Z,19Z)) => CDP-DG(18:1(9Z)/22:6(4Z,7Z,10Z,13Z,16Z,19Z)) + Pyrophosphate; catalyst: Phosphatidate cytidylyltransferase 2 (Cds2); EC 2.7.7.41
6. CDP-DG(18:1(9Z)/22:6(4Z,7Z,10Z,13Z,16Z,19Z)) + Glycerol 3-phosphate => Cytidine monophosphate + PGP(18:1(9Z)/22:6(4Z,7Z,10Z,13Z,16Z,19Z)); catalyst: CDP-diacylglycerol--glycerol-3-phosphate 3-phosphatidyltransferase, mitochondrial (Pgs1); EC 2.7.8.5
7. Water + PGP(18:1(9Z)/22:6(4Z,7Z,10Z,13Z,16Z,19Z)) => PG(18:1(9Z)/22:6(4Z,7Z,10Z,13Z,16Z,19Z)) + Phosphate; catalyst: Phosphatidylglycerophosphatase and protein-tyrosine phosphatase 1 (Ptpmt1)
8. PG(18:1(9Z)/22:6(4Z,7Z,10Z,13Z,16Z,19Z)) + CDP-DG(22:5(4Z,7Z,10Z,13Z,16Z)/22:5(4Z,7Z,10Z,13Z,16Z)) => Cytidine monophosphate + CL(18:1(9Z)/22:6(4Z,7Z,10Z,13Z,16Z,19Z)/22:5(4Z,7Z,10Z,13Z,16Z)/22:5(4Z,7Z,10Z,13Z,16Z)); catalyst: Cardiolipin synthase (CMP-forming) (Crls1)

Linked pathways
Glycolysis via Dihydroxyacetone phosphate

References
PMID 22409430